SRR9220573.asm1 (Gibbons-Lab/2021_microbiome_course_data): Phosphonate and phosphinate metabolism
Organism: an organism or community that the file does not name
3 reactions and 1 gene.
The model file names no subsystems; reactions are grouped by the subsystem or pathway that their identifiers have in BiGG, VMH, KEGG or MetaCyc, so a group may be only a fragment of its pathway.

reaction | equation | compartment | EC | gene rule | PMID
AEPTA: 2 aminoethylphosphonate pyruvate transaminase | 2-Aminoethylphosphonate + Pyruvate <-> L-Alanine + Phosphonoacetaldehyde + H+ | cytosol | - | - | -
PALDO2: Phosphonoaldehyde dehydrogenase   NADH | NADH + O2 + Phosphonoacetaldehyde <-> H2O + NAD+ + Phosphonoacetate | cytosol | - | - | -
PHNACH: Phosphonoacetate hydrolase | H2O + Phosphonoacetate -> Acetate + Phosphate | cytosol | - | k141_23_175 | -